Nitrogen metabolism in Herminiimonas arsenicoxydans
Subsystem of KBase model GCF_000026125.1, a genome-scale metabolic model of Herminiimonas arsenicoxydans. It holds 6 reactions and 8 genes.
The model file names no subsystems; reactions are grouped by the subsystem or pathway that their identifiers have in BiGG, VMH, KEGG or MetaCyc, so a group may be only a fragment of its pathway.

- H2O + NO + Oxidized azurin ⇌ 2 H+ + Nitrite + Reduced azurin in the cytosol. nitric-oxide:oxidized azurin oxidoreductase (EC 1.7.2.1), encoded by HEAR_RS15160.
- 3 NADH + 5 H+ + Nitrite → 2 H2O + 3 NAD + NH3 in the cytosol. ammonium-hydroxide:NADP+ oxidoreductase (EC 1.6.6.-, 1.7.1.15, 1.7.1.4), encoded by HEAR_RS01995 and HEAR_RS02000 and HEAR_RS15900.
- 3 NADPH + 5 H+ + Nitrite → 2 H2O + 3 NADP + NH3 in the cytosol. Nitrite reductase (NAD(P)H) (EC 1.7.1.4), encoded by HEAR_RS01995 or HEAR_RS02000.
- H+ + H2CO3 ⇌ H2O + CO2 in the cytosol. carbonate hydro-lyase (carbon-dioxide-forming) (EC 4.2.1.1), encoded by HEAR_RS04970 and HEAR_RS12310 and HEAR_RS11655.
- NADH + 2 O2 + 2 NO ⇌ NAD + H+ + 2 Nitrate in the cytosol. nitric oxide, NAD(P)H2:oxygen oxidoreductase (EC 1.14.12.17), encoded by HEAR_RS02985.
- NADPH + 2 O2 + 2 NO ⇌ NADP + H+ + 2 Nitrate in the cytosol. nitric oxide, NADPH2:oxygen oxidoreductase (EC 1.14.12.17), encoded by HEAR_RS02985.